R_gnavus (DriesClose/Validation-PaRMMoSaHN): thiazole component of thiamine diphosphate biosynthesis I
Organism: an organism or community that the file does not name
4 reactions and 6 genes.

1. 1-Deoxy-D-xylulose-5-phosphate pyruvate-lyase (carboxylating) (rxn03909_c0), EC 2.2.1.7, 4.1.3.37
   H+ + Pyruvate + Glyceraldehyde3-phosphate → CO2 + 1-deoxy-D-xylulose5-phosphate  (cytosol)
   Genes: BPNJPA_06715 or BPNJPA_15530

2. 2-iminoacetate synthase (rxn90017_c0), EC 4.1.99.19
   NADPH + S-Adenosyl-L-methionine + L-Tyrosine → H+ + NADP + L-Methionine + 5'-Deoxyadenosine + p-Cresol + Iminoglycine  (cytosol)
   Genes: BPNJPA_14440

3. RXN-9787 (rxn25837_c0), EC 2.8.1.7
   L-Cysteine + a [ThiI sulfur-carrier protein]-L-cysteine → L-Alanine + a ThiI persulfide  (cytosol)
   Genes: BPNJPA_06095 or BPNJPA_06940 or BPNJPA_11860

4. RXN-9788 (rxn25838_c0), EC 2.8.1.7
   2 Reducedferredoxin + a ThiI persulfide + Adenylated-ThiS-Proteins → AMP + 2 Oxidizedferredoxin + a [ThiI sulfur-carrier protein]-L-cysteine + C-terminal Gly-NH-CH(2)-C(O)SH residue  (cytosol)
   Genes: BPNJPA_06095 or BPNJPA_06940 or BPNJPA_11860

Genes: BPNJPA_06715, BPNJPA_15530, BPNJPA_06095, BPNJPA_06940, BPNJPA_11860, BPNJPA_14440